Exchange and demand reactions in an organism or community that the file does not name
Subsystem of iY75_1357 (pascalaldo/bigg_models_data), a genome-scale metabolic model of an organism or community that the file does not name. It holds 343 reactions.

Boundary reactions, cytosol, leaves the system: p-Cresol; 5'-deoxyribose; Aminoacetaldehyde; S-Adenosyl-4-methylthio-2-oxobutanoate; (2R,4S)-2-methyl-2,3,3,4-tetrahydroxytetrahydrofuran; Oxamate.

Boundary reactions, extracellular space, leaves the system: (R)-Propane-1,2-diol; (S)-Propane-1,2-diol; 1,4-alpha-D-glucan; 1,5-Diaminopentane; 2',3'-Cyclic AMP; 2',3'-Cyclic CMP; 2',3'-Cyclic GMP; 2',3'-Cyclic UMP; 2,3-diaminopropionate; meso-2,6-Diaminoheptanedioate; 2-Dehydro-3-deoxy-D-gluconate; 3,4-Dihydroxyphenylacetaldehyde; 3'-AMP; 3'-cmp; 3'-GMP; 3-hydroxycinnamic acid; 3-Hydroxypropanoate; 3-(3-hydroxy-phenyl)propionate; 3'-UMP; 4-Aminobutanoate; 4-Hydroxyphenylacetaldehyde; 5-Dehydro-D-gluconate; 5-Methylthio-D-ribose; L-alanine-D-glutamate; L-alanine-D-glutamate-meso-2,6-diaminoheptanedioate; L-alanine-D-glutamate-meso-2,6-diaminoheptanedioate-D-alanine; L-alanine-L-glutamate; Acetate; Acetoacetate; Acetaldehyde; N-Acetyl-D-galactosamine; N-Acetyl-D-galactosamine 1-phosphate; N-Acetyl-D-glucosamine; N-Acetyl-D-glucosamine 1-phosphate; N-Acetyl-D-mannosamine; N-Acetylmuramate; N-Acetylneuraminate; 4-Amino-4-deoxy-L-arabinose modified core oligosaccharide lipid A; O-Acetyl-L-serine; Adenine; Adenosine; Adenosylcobalamin; silver; Agmatine; 2-Oxoglutarate; beta-Alanine; D-Alanine; L-Alanine; D-Alanyl-D-alanine; D-Allose; Allantoin; AMP; N-Acetyl-D-glucosamine(anhydrous)N-Acetylmuramic acid; L-Arabinose; Arbutin; aerobactin minus Fe3; Aerobactin; L-Arginine; L-Ascorbate; L-Asparagine; arsenite; L-Aspartate; Biotin; Butyrate (n-C4:0); butanesulfonate; Cobinamide; Cadmium; Cys-Gly; Choline; N,N'-diacetylchitobiose; Citrate; Chloramphenicol; CMP; core oligosaccharide lipid A; core oligosaccharide lipid A diphosphate; coprogen; coprogen unloaded (no Fe(III)); L-Carnitine; D-Carnitine; Cytosine; Cu+; Hydrogen cyanide; Cyanate; D-Cysteine; L-Cysteine; Cytidine; Deoxyadenosine; dAMP; Decanoate (n-C10:0); dCMP; Deoxycytidine; Dodecanoate (n-C12:0); dGMP; Deoxyguanosine; Dihydroxyacetone; dIMP; Deoxyinosine; Dimethyl sulfide; Dimethyl sulfoxide; Dopamine; doxorubicin; dTMP; dUMP; Deoxyuridine; (enterobacterial common antigen)x4 core oligosaccharide lipid A; phosphoethanolamine KDO(2)-lipid (A); Enterochelin; Ethanolamine; ethanesulfonate; Ethanol; D-Fructose 6-phosphate; Formaldehyde; Fe(III)dicitrate; ferric 2,3-dihydroxybenzoylserine; Fe(III)hydroxamate; Fe(III)hydoxamate, unloaded; Ferrichrome; Ferrichrome minus Fe(III); Fe-enterobactin; ferroxamine; ferroxamine minus Fe(3); Formate; D-Fructose; fructoselysine; D-Fructuronate; L-Fucose; Fumarate; fusidic acid; D-Glucose 1-phosphate; sn-Glycero-3-phosphocholine; sn-Glycero-3-phosphoethanolamine; Glycerophosphoglycerol; sn-Glycero-3-phospho-1-inositol; Glycerophosphoserine; D-Glucose 6-phosphate; D-Galactose; beta D-Galactose; alpha-D-Galactose 1-phosphate; D-Galactarate; D-Galactonate; L-Galactonate; Galactitol; D-Galacturonate; D-Glucosamine; D-Glucosamine 6-phosphate; gamma-butyrobetaine; GDP; D-Gluconate; D-Glucarate; D-Glucuronate.

Boundary reactions, extracellular space, leaves the system: D-Glucuronate 1-phosphate; L-Glutamine; L-Glutamate; Glycine; D-Glyceraldehyde; Glycine betaine; Glycerol; (R)-Glycerate; Glycerol 2-phosphate; Glycerol 3-phosphate; Glycolate; GMP; Guanosine; Oxidized glutathione; Reduced glutathione; GTP; Guanine; H2; Hydrogen peroxide; Hydrogen sulfide; hepta-acylated core oligosaccharide lipid A (E. coli); hepta-acylated KDO(2)-lipid (A); Hexadecanoate (n-C16:0); Hexadecenoate (n-C16:1); Hg2+; L-Histidine; L-Homoserine; Hexanoate (n-C6:0); Hypoxanthine; L-Idonate; L-Isoleucine; IMP; Indole; myo-Inositol; Inosine; Isethionic acid; KDO(2)-lipid IV(A); D-Lactate; L-Lactate; Lactose; L-Leucine; KDO(2)-lipid (A); cold adapted KDO(2)-lipid (A); Lipoate; L-Lysine; L-Lyxose; D-Malate; L-Malate; Maltose; Maltohexaose; Maltopentaose; Maltotriose; Maltotetraose; D-Mannose; D-Mannose 6-phosphate; 2(alpha-D-Mannosyl)-D-glycerate; Melibiose; Methanol; D-Methionine; L-Methionine; L-methionine-R-sulfoxide; L-Methionine Sulfoxide; minocycline; myo-Inositol hexakisphosphate; S-Methyl-L-methionine; D-Mannitol; methanesulfonate; Nitrous oxide; Nicotinate; NMN; Nitric oxide; Nitrite; Nitrate; novobiocin; (O16 antigen)x4 core oligosaccharide lipid A; Superoxide anion; octadecanoate (n-C18:0); octadecenoate (n-C18:1); octanoate (n-C8:0); Ornithine; Orotate; Phenylacetaldehyde; Phenethylamine; L-Phenylalanine; Protoheme; (R)-Pantothenate; Propionate (n-C3:0); Propanal; Phenylpropanoate; Phosphonate; L-Proline; L-Prolinylglycine; psicoselysine; O-Phospho-L-serine; Putrescine; Pyridoxamine; Pyridoxal; Pyridoxine; Pyruvate; Quinate; alpha-D-Ribose 5-phosphate; rifampin; D-Ribose; L-Rhamnose; D-Sorbitol; D-Serine; L-Serine; Shikimate; sulfur dioxide; Sulfite; Spermidine; Succinate; Sucrose; sulfoacetate; D-tartrate; L-tartrate; Taurine; Thiocyanate; Thiamin; L-Threonine; L-Threonine O-3-phosphate; Thymine; Thymidine; trimethylamine; Trimethylamine N-oxide; Trehalose; L-Tryptophan; Thiosulfate; tetradecanoate (n-C14:0); tetradecenoate (n-C14:1); tetracycline; Tyramine; L-Tyrosine; Phosphotyrosine; UDP-N-acetyl-D-glucosamine; UDP-N-acetyl-D-galactosamine; UDPglucose; UDPgalactose; UDP-D-glucuronate; UMP; Uracil; Urea; Uridine; L-Valine; Xanthine; Xanthosine 5'-phosphate; Xanthosine; D-Xylose; L-Xylulose; 3 Hydroxyphenylacetic acid.

Boundary reactions, extracellular space, leaves the system: O6 antigen x4 core oligosaccharide lipid A; 4 Hydroxyphenylacetic acid; 3 Nitrotyramine; 6 Aminopenicillanic acid; Penicillin G; Phenylacetic acid; Salicin; D Galactosamine; Raffinose; D-Arabinose; 4-Hydroxyphenylacetate.

Boundary reactions, extracellular space, both ways: Calcium; Cob(I)alamin; Chloride; CO2; Co2+; Cu2+; Fe2+; Fe3+; D-Glucose; H+; H2O; potassium; magnesium; Mn2+; Molybdate; Sodium; Ammonium; nickel; O2; Phosphate; Selenate; selenite; Sulfate; tungstate; Zinc.

Boundary reactions, periplasm, leaves the system: 2 3 2'3' Tetrakis beta hydroxymyristoyl D glucosaminyl 1 6 beta D glucosamine 1 4' bisphosphate.